2775506928_genes (wtscott31/megasphaera-mjr8396c-gem): PWY-8427
Organism: Megasphaera sp. MJR8396C
36 reactions and 5 genes.

reaction | equation | compartment | EC | gene rule | PMID
rxn05330_c0: (3R)-3-Hydroxybutanoyl-[acyl-carrier-protein] hydro-lyase | D-3-Hydroxyhexanoyl-[acp] <-> H2O + (2E)-Hexenoyl-[acp] | cytosol | 2.3.1.85, 2.3.1.86 | 2776381232 or 2776381414 or 2776381760 or 2776381761 or 2776381762 | -
rxn05332_c0: (3R)-3-Hydroxypalmitoyl-[acyl-carrier-protein] hydro-lyase | R-3-hydroxypalmitoyl-acyl-carrierprotein- <-> H2O + (2E)-Hexadecenoyl-[acp] | cytosol | 2.3.1.85, 2.3.1.86 | 2776381232 or 2776381414 or 2776381760 or 2776381761 or 2776381762 | -
rxn05334_c0: (3R)-3-Hydroxybutanoyl-[acyl-carrier-protein] hydro-lyase | (R)-3-Hydroxyoctanoyl-[acyl-carrier protein] -> H2O + (2E)-Octenoyl-[acp] | cytosol | 2.3.1.85, 2.3.1.86 | 2776381232 or 2776381414 or 2776381760 or 2776381761 or 2776381762 | -
rxn05335_c0: (3R)-3-Hydroxypalmitoyl-[acyl-carrier-protein] hydro-lyase | HMA <-> H2O + (2E)-Tetradecenoyl-[acp] | cytosol | 2.3.1.85, 2.3.1.86 | 2776381232 or 2776381414 or 2776381760 or 2776381761 or 2776381762 | -
rxn05336_c0: (3R)-3-Hydroxypalmitoyl-[acyl-carrier-protein]:NADP+ oxidoreductase | NADP + R-3-hydroxypalmitoyl-acyl-carrierprotein- <-> H+ + NADPH + 3-oxohexadecanoyl-acp | cytosol | 2.3.1.85, 2.3.1.86 | 2776381232 or 2776381414 or 2776381760 or 2776381761 or 2776381762 | -
rxn05337_c0: (3R)-3-Hydroxyhexanoyl-[acyl-carrier-protein]:NADP+ oxidoreductase | NADP + D-3-Hydroxyhexanoyl-[acp] <-> H+ + NADPH + 3-Oxohexanoyl-[acp] | cytosol | 2.3.1.85, 2.3.1.86 | 2776381232 or 2776381414 or 2776381760 or 2776381761 or 2776381762 | -
rxn05338_c0: (3R)-3-Hydroxydecanoyl-[acyl-carrier-protein]:NADP+ oxidoreductase | H+ + NADPH + 3-oxodecanoyl-acp -> NADP + (R)-3-Hydroxydecanoyl-[acyl-carrier protein] | cytosol | 2.3.1.85, 2.3.1.86 | 2776381232 or 2776381414 or 2776381760 or 2776381761 or 2776381762 | -
rxn05333_c0: (3R)-3-Hydroxybutanoyl-[acyl-carrier-protein] hydro-lyase | (R)-3-Hydroxydecanoyl-[acyl-carrier protein] <-> H2O + (2E)-Decenoyl-[acp] | cytosol | 2.3.1.85, 2.3.1.86 | 2776381232 or 2776381414 or 2776381760 or 2776381761 or 2776381762 | -
rxn05339_c0: (3R)-3-Hydroxybutanoyl-[acyl-carrier protein]:NADP+ oxidoreductase | NADP + (R)-3-Hydroxybutanoyl-[acyl-carrier protein] <-> H+ + NADPH + Acetoacetyl-ACP | cytosol | 2.3.1.85, 2.3.1.86 | 2776381232 or 2776381414 or 2776381760 or 2776381761 or 2776381762 | -
rxn05340_c0: (3R)-3-Hydroxydodecanoyl-[acyl-carrier-protein]:NADP+ oxidoreductase | NADP + D-3-Hydroxydodecanoyl-[acp] <-> H+ + NADPH + 3-oxododecanoyl-acp | cytosol | 2.3.1.85, 2.3.1.86 | 2776381232 or 2776381414 or 2776381760 or 2776381761 or 2776381762 | -
rxn05341_c0: (3R)-3-Hydroxyoctanoyl-[acyl-carrier-protein]:NADP+ oxidoreductase | NADP + (R)-3-Hydroxyoctanoyl-[acyl-carrier protein] <-> H+ + NADPH + 3-oxooctanoyl-acp | cytosol | 2.3.1.85, 2.3.1.86 | 2776381232 or 2776381414 or 2776381760 or 2776381761 or 2776381762 | -
rxn05342_c0: (3R)-3-Hydroxytetradecanoyl-[acyl-carrier-protein]:NADP+ oxidoreductase | NADP + HMA <-> H+ + NADPH + 3-oxotetradecanoyl-acp | cytosol | 2.3.1.85, 2.3.1.86 | 2776381232 or 2776381414 or 2776381760 or 2776381761 or 2776381762 | -
rxn05360_c0: 4-methyl-3-oxo-hexanoyl-ACP:NADP+ oxidoreductase | H+ + NADPH + 4-methyl-3-oxo-hexanoyl-ACP <-> NADP + 4-methyl-3-hydroxy-hexanoyl-ACP | cytosol | 1.1.1.100 | 2776381760 | -
rxn05364_c0: 6-methyl-3-oxo-octanoyl-ACP:NADP+ oxidoreductase | H+ + NADPH + 6-methyl-3-oxo-octanoyl-ACP <-> NADP + 6-methyl-3-hydroxy-octanoyl-ACP | cytosol | 1.1.1.100 | 2776381760 | -
rxn05368_c0: 8-methyl-3-oxo-decanoyl-ACP:NADP+ oxidoreductase | H+ + NADPH + 8-methyl-3-oxo-decanoyl-ACP <-> NADP + 8-methyl-3-hydroxy-decanoyl-ACP | cytosol | 1.1.1.100 | 2776381760 | -
rxn05372_c0: 10-methyl-3-oxo-dodecanoyl-ACP:NADP+ oxidoreductase | H+ + NADPH + 10-methyl-3-oxo-dodecanoyl-ACP <-> NADP + 10-methyl-3-hydroxy-dodecanoyl-ACP | cytosol | 1.1.1.100 | 2776381760 | -
rxn05376_c0: 12-methyl-3-oxo-tetra-decanoyl-ACP:NADP+ oxidoreductase | H+ + NADPH + 12-methyl-3-oxo-tetra-decanoyl-ACP <-> NADP + 12-methyl-3-hydroxy-tetra-decanoyl-ACP | cytosol | 1.1.1.100 | 2776381760 | -
rxn05380_c0: 14-methyl-3-oxo-hexa-decanoyl-ACP:NADP+ oxidoreductase | H+ + NADPH + 14-methyl-3-oxo-hexa-decanoyl-ACP <-> NADP + 14-methyl-3-hydroxy-hexa-decanoyl-ACP | cytosol | 1.1.1.100 | 2776381760 | -
rxn05385_c0: 5-methyl-3-oxo-hexanoyl-ACP:NADP+ oxidoreductase | H+ + NADPH + 5-methyl-3-oxo-hexanoyl-ACP <-> NADP + 5-methyl-3-hydroxy-hexanoyl-ACP | cytosol | 1.1.1.100 | 2776381760 | -
rxn05389_c0: 7-methyl-3-oxo-octanoyl-ACP:NADP+ oxidoreductase | H+ + NADPH + 7-methyl-3-oxo-octanoyl-ACP <-> NADP + 7-methyl-3-hydroxy-octanoyl-ACP | cytosol | 1.1.1.100 | 2776381760 | -
rxn05393_c0: 9-methyl-3-oxo-decanoyl-ACP:NADP+ oxidoreductase | H+ + NADPH + 9-methyl-3-oxo-decanoyl-ACP <-> NADP + 9-methyl-3-hydroxy-decanoyl-ACP | cytosol | 1.1.1.100 | 2776381760 | -
rxn05397_c0: 11-methyl-3-oxo-dodecanoyl-ACP:NADP+ oxidoreductase | H+ + NADPH + 11-methyl-3-oxo-dodecanoyl-ACP <-> NADP + 11-methyl-3-hydroxy-dodecanoyl-ACP | cytosol | 1.1.1.100 | 2776381760 | -
rxn05401_c0: 13-methyl-3-oxo-tetra-decanoyl-ACP:NADP+ oxidoreductase | H+ + NADPH + 13-methyl-3-oxo-tetra-decanoyl-ACP <-> NADP + 13-methyl-3-hydroxy-tetra-decanoyl-ACP | cytosol | 1.1.1.100 | 2776381760 | -
rxn05405_c0: 15-methyl-3-oxo-hexa-decanoyl-ACP:NADP+ oxidoreductase | H+ + NADPH + 15-methyl-3-oxo-hexa-decanoyl-ACP <-> NADP + 15-methyl-3-hydroxy-hexa-decanoyl-ACP | cytosol | 1.1.1.100 | 2776381760 | -
rxn05410_c0: 4-methyl-3-oxo-pentanoyl-ACP:NADP+ oxidoreductase | H+ + NADPH + 4-methyl-3-oxo-pentanoyl-ACP <-> NADP + 4-methyl-3-hydroxy-pentanoyl-ACP | cytosol | 1.1.1.100 | 2776381760 | -
rxn05414_c0: 6-methyl-3-oxo-heptanoyl-ACP:NADP+ oxidoreductase | H+ + NADPH + 6-methyl-3-oxo-heptanoyl-ACP <-> NADP + 6-methyl-3-hydroxy-heptanoyl-ACP | cytosol | 1.1.1.100 | 2776381760 | -
rxn05418_c0: 8-methyl-3-oxo-nonanoyl-ACP:NADP+ oxidoreductase | H+ + NADPH + 8-methyl-3-oxo-nonanoyl-ACP <-> NADP + 8-methyl-3-hydroxy-nonanoyl-ACP | cytosol | 1.1.1.100 | 2776381760 | -
rxn05422_c0: 10-methyl-3-oxo-undecanoyl-ACP:NADP+ oxidoreductase | H+ + NADPH + 10-methyl-3-oxo-undecanoyl-ACP <-> NADP + 10-methyl-3-hydroxy-undecanoyl-ACP | cytosol | 1.1.1.100 | 2776381760 | -
rxn05426_c0: 12-methyl-3-oxo-tridecanoyl-ACP:NADP+ oxidoreductase | H+ + NADPH + 12-methyl-3-oxo-tridecanoyl-ACP <-> NADP + 12-methyl-3-hydroxy-tridecanoyl-ACP | cytosol | 1.1.1.100 | 2776381760 | -
rxn05430_c0: 14-methyl-3-oxo-pentadecanoyl-ACP:NADP+ oxidoreductase | H+ + NADPH + 14-methyl-3-oxo-pentadecanoyl-ACP <-> NADP + 14-methyl-3-hydroxy-pentadecanoyl-ACP | cytosol | 1.1.1.100 | 2776381760 | -
rxn05461_c0: 3-Hydroxyoctodecanoyl-ACP:NADP+ oxidoreductase | H+ + NADPH + 3-Oxooctodecanoyl-ACP <-> NADP + 3-Hydroxyoctodecanoyl-ACP | cytosol | 1.1.1.100 | 2776381760 | -
rxn07987_c0: 3-oxoacyl-[acyl-carrier-protein] reductase (n-C12:1) | H+ + NADPH + 3-oxo-cis-dodec-5-enoyl-[acyl-carrier protein] <-> NADP + (R)-3-hydroxy-cis-dodec-5-enoyl-[acyl-carrier protein] | cytosol | 1.1.1.100 | 2776381760 | -
rxn07989_c0: 3-oxoacyl-[acyl-carrier-protein] reductase (n-C14:1) | H+ + NADPH + 3-oxo-cis-myristol-7-eoyl-[acyl-carrier protein] <-> NADP + (R)-3-hydroxy-cis-myristol-7-eoyl-[acyl-carrier protein] | cytosol | 1.1.1.100 | 2776381760 | -
rxn07991_c0: 3-oxoacyl-[acyl-carrier-protein] reductase (n-C16:1) | H+ + NADPH + 3-oxo-cis-palm-9-eoyl-[acyl-carrier protein] <-> NADP + (R)-3-hydroxy-cis-palm-9-eoyl-[acyl-carrier protein] | cytosol | 1.1.1.100 | 2776381760 | -
rxn07992_c0: 3-oxoacyl-[acyl-carrier-protein] reductase (n-C18:0) | H+ + NADPH + 3-Oxooctadecanoyl-[acyl-carrier protein] <-> NADP + R-3-Hydroxyoctadecanoyl-acyl-carrierprotein- | cytosol | 1.1.1.100 | 2776381760 | -
rxn07993_c0: 3-oxoacyl-[acyl-carrier-protein] reductase (n-C18:1) | H+ + NADPH + 3-oxo-cis-vacc-11-enoyl-[acyl-carrier protein] <-> NADP + (R)-3-hydroxy-cis-vacc-11-enoyl-[acyl-carrier protein] | cytosol | 1.1.1.100 | 2776381760 | -

Genes: 2776381232, 2776381414, 2776381760, 2776381761, 2776381762